One carbon pool by folate - Chlamydia trachomatis A/5291
KEGG pathway ctrx00670
Organism: Chlamydia trachomatis A/5291 (Prokaryotes > Bacteria > Chlamydiota > Chlamydia)
Derived from the reference map by orthology, which does not show that the pathway is active here.
Class: Metabolism > Metabolism of cofactors and vitamins

C1-unit interconversion, prokaryotes (module M00140, partly present)
1. Tetrahydrofolate <=> 5,10-Methylenetetrahydrofolate. 5,10-Methylenetetrahydrofolate + Glycine + H2O <=> Tetrahydrofolate + L-Serine (R00945, EC 2.1.2.1). Catalysed by glycine hydroxymethyltransferase: A5291_00464.
2. 5,10-Methylenetetrahydrofolate <=> 5,10-Methenyltetrahydrofolate. 5,10-Methylenetetrahydrofolate + NADP+ <=> 5,10-Methenyltetrahydrofolate + NADPH (R01220, EC 1.5.1.5). Catalysed by methylenetetrahydrofolate dehydrogenase (NADP+) / methenyltetrahydrofolate cyclohydrolase: A5291_00082.
3. 5,10-Methenyltetrahydrofolate <=> 10-Formyltetrahydrofolate. 5,10-Methenyltetrahydrofolate + H2O <=> 10-Formyltetrahydrofolate + H+ (R01655, EC 3.5.4.9). Catalysed by methylenetetrahydrofolate dehydrogenase (NADP+) / methenyltetrahydrofolate cyclohydrolase: A5291_00082.
4. 10-Formyltetrahydrofolate <=> Tetrahydrofolate. Reaction R00943. No gene is listed for this step.

Further reactions
- Dihydrofolate <=> Tetrahydrofolate. Tetrahydrofolate + NAD+ <=> Dihydrofolate + NADH + H+ (R00936, EC 1.5.1.3). Catalysed by dihydrofolate reductase: A5291_00656.
- Dihydrofolate <=> Tetrahydrofolate. Tetrahydrofolate + NADP+ <=> Dihydrofolate + NADPH + H+ (R00939, EC 1.5.1.3). Catalysed by dihydrofolate reductase: A5291_00656.
- Folinic acid => 5,10-Methenyltetrahydrofolate. ATP + Folinic acid + H+ <=> ADP + Orthophosphate + 5,10-Methenyltetrahydrofolate (R02301, EC 6.3.3.2). Catalysed by 5-formyltetrahydrofolate cyclo-ligase: A5291_00695.
- Folate => Tetrahydrofolate. Tetrahydrofolate + 2 NAD+ <=> Folate + 2 NADH + 2 H+ (R00937, EC 1.5.1.3). Catalysed by dihydrofolate reductase: A5291_00656.
- Folate => Tetrahydrofolate. Tetrahydrofolate + 2 NADP+ <=> Folate + 2 NADPH + 2 H+ (R00940, EC 1.5.1.3). Catalysed by dihydrofolate reductase: A5291_00656.
- Folate <=> Dihydrofolate. Dihydrofolate + NAD+ <=> Folate + NADH + H+ (R02235, EC 1.5.1.3). Catalysed by dihydrofolate reductase: A5291_00656.
- Folate <=> Dihydrofolate. Dihydrofolate + NADP+ <=> Folate + NADPH + H+ (R02236, EC 1.5.1.3). Catalysed by dihydrofolate reductase: A5291_00656.

Other genes on the map
- A5291_00598: dihydrolipoamide dehydrogenase [K00382; EC 1.8.1.4]
- A5291_00298: glycine cleavage system protein H [K02437]
